One subsystem of filtered-Reactions.tbl (DriesClose/Validation-PaRMMoSaHN), a genome-scale metabolic model of an organism or community that the file does not name: 20 reactions and 8 genes.

- 2-Oxoglutarate + L-Tryptophan <-> L-Glutamate + Indolepyruvate in the cytosol. L-Tryptophan:2-oxoglutarate aminotransferase (EC 2.6.1.1, 2.6.1.57, 2.6.1.27), encoded by OCPOBL_02380 or OCPOBL_04985.
- 2-Oxoglutarate + L-Phenylalanine <-> L-Glutamate + Phenylpyruvate in the cytosol. L-Phenylalanine:2-oxoglutarate aminotransferase (EC 2.6.1.1, 2.6.1.57, 2.6.1.27), encoded by OCPOBL_02380 or OCPOBL_04985.
- 2-Oxoglutarate + 5-Hydroxy-L-tryptophan <-> L-Glutamate + 5-Hydroxyindolepyruvate in the cytosol. 5-Hydroxy-L-tryptophan:2-oxoglutarate aminotransferase (EC 2.6.1.1, 2.6.1.57, 2.6.1.27), encoded by OCPOBL_02380 or OCPOBL_04985.
- NAD + Ethanol <-> H+ + NADH + Acetaldehyde in the cytosol. Ethanol:NAD+ oxidoreductase (EC 1.1.1.1), encoded by OCPOBL_06535 or OCPOBL_08295 or OCPOBL_15640.
- NAD + Glycerol <-> H+ + NADH + D-Glyceraldehyde in the cytosol. Glycerol:NAD+ oxidoreductase (EC 1.1.1.1), encoded by OCPOBL_02805 or OCPOBL_03470 or OCPOBL_06535 or OCPOBL_08295 or OCPOBL_15640.
- NAD + Retinol <-> H+ + NADH + Retinal in the cytosol. Retinol:NAD+ oxidoreductase (EC 1.1.1.1), encoded by OCPOBL_06535 or OCPOBL_08295 or OCPOBL_15640.
- H+ + NADH + Propanal <-> NAD + Optal in the cytosol. Propane-1,3-diol:NAD+ 1-oxidoreductase (EC 1.1.1.1), encoded by OCPOBL_06535 or OCPOBL_08295 or OCPOBL_10960 or OCPOBL_15640.
- NAD + 2-phenylethanol <-> H+ + NADH + alpha-Tolualdehyde in the cytosol. Phenylethylalcohol:NAD+ oxidoreductase (EC 1.1.1.1), encoded by OCPOBL_06535 or OCPOBL_08295 or OCPOBL_15640.
- NAD + Tyrosol <-> H+ + NADH + 4-Hydroxyphenylacetaldehyde in the cytosol. 4-Hydroxyphenylethanol:NAD+ oxidoreductase (EC 1.1.1.1), encoded by OCPOBL_06535 or OCPOBL_08295 or OCPOBL_15640.
- NAD + 5beta-Cholestane-3alpha,7alpha,26-triol <-> H+ + NADH + 3alpha,7alpha-Dihydroxy-5beta-cholestan-26-al in the cytosol. rxn03282 (EC 1.1.1.1), encoded by OCPOBL_06535 or OCPOBL_08295 or OCPOBL_15640.
- NAD + 3,4-Dihydroxyphenylethyleneglycol <-> H+ + NADH + 3,4-Dihydroxymandelaldehyde in the cytosol. 3,4-Dihydroxyphenylethyleneglycol:NAD+ oxidoreductase (EC 1.1.1.1), encoded by OCPOBL_06535 or OCPOBL_08295 or OCPOBL_15640.
- NAD + Isoamyl alcohol <-> H+ + NADH + 3-Methylbutanal in the cytosol. 3-Methylbutanol:NAD(P) oxidoreductase (EC 1.1.1.1), encoded by OCPOBL_06535 or OCPOBL_08295 or OCPOBL_15640.
- NAD + 1-Naphthalenemethanol <-> H+ + NADH + 1-Naphthaldehyde in the cytosol. 1-hydroxymethylnaphthalene:NAD+ oxidoreductase (EC 1.1.1.1), encoded by OCPOBL_06535 or OCPOBL_08295 or OCPOBL_15640.
- NAD + (2-Naphthyl)methanol <-> H+ + NADH + 2-Naphthaldehyde in the cytosol. (2-naphthyl)methanol:NAD+ oxidoreductase (EC 1.1.1.1), encoded by OCPOBL_06535 or OCPOBL_08295 or OCPOBL_15640.
- H+ + NADH + Chloral hydrate -> H2O + NAD + Trichloroethanol in the cytosol. Trichloroethanol:NAD+ oxidoreductase (EC 1.1.1.1), encoded by OCPOBL_06535 or OCPOBL_08295 or OCPOBL_15640.
- H+ + NADH + Aldophosphamide <-> NAD + Alcophosphamide in the cytosol. alcophosphamide:NAD+ oxidoreductase (EC 1.1.1.1), encoded by OCPOBL_06535 or OCPOBL_08295 or OCPOBL_15640.
- NAD + 2-Phenyl-1,3-propanediol monocarbamate <-> H+ + NADH + 3-Carbamoyl-2-phenylpropionaldehyde in the cytosol. 2-phenyl-1,3-propanediol monocarbamate:NAD+ oxidoreductase (EC 1.1.1.1), encoded by OCPOBL_06535 or OCPOBL_08295 or OCPOBL_15640.
- NAD + 4-Hydroxy-5-phenyltetrahydro-1,3-oxazin-2-one <-> H+ + NADH + 5-Phenyl-1,3-oxazinane-2,4-dione in the cytosol. 4-hydroxy-5-phenyltetrahydro-1,3-oxazin-2-one:NAD+ oxidoreductase (EC 1.1.1.1), encoded by OCPOBL_06535 or OCPOBL_08295 or OCPOBL_15640.
- NAD + trans-3-Chloro-2-propene-1-ol <-> H+ + NADH + 3-Chloroallyl aldehyde in the cytosol. trans-3-Chloro-2-propene-1-ol:NAD+ oxidoreductase (EC 1.1.1.1), encoded by OCPOBL_06535 or OCPOBL_08295 or OCPOBL_15640.
- NAD + cis-3-Chloro-2-propene-1-ol <-> H+ + NADH + cis-3-Chloroallyl aldehyde in the cytosol. cis-3-Chloro-2-propene-1-ol:NAD+ oxidoreductase (EC 1.1.1.1), encoded by OCPOBL_06535 or OCPOBL_08295 or OCPOBL_15640.

Subsystem: L-phenylalanine degradation III